One subsystem of Tepidimicrobiaceae_MAG_11__testmultiplegenomes_RAST_fbamodel_SEED_model (TheMEMOLab/SalmonMicrobialGenomeAtlas_SMGA), a genome-scale metabolic model of an organism or community that the file does not name: 16 reactions and 5 genes.
The model file names no subsystems; reactions are grouped by the subsystem or pathway that their identifiers have in BiGG, VMH, KEGG or MetaCyc, so a group may be only a fragment of its pathway.

reaction | equation | compartment | EC | gene rule | PMID
ATP:cob(I)yrinic acid-a,c-diamide Cobeta-adenosyltransferase | ATP + H+ + Cob(I)yrinate diamide => Triphosphate + Adenosyl cobyrinate diamide | cytosol_0 | 2.5.1.17 | Tepidimicrobiaceae_MAG_11__testmultiplegenomes.RAST.CDS.1919 or Tepidimicrobiaceae_MAG_11__testmultiplegenomes.RAST.CDS.596 | -
adenosylcobyric acid synthase (glutamine-hydrolysing) | 4 H2O + 4 ATP + 4 L-Glutamine + Adenosyl cobyrinate diamide => 4 ADP + 4 Phosphate + 4 L-Glutamate + 4 H+ + Adenosylcobyric acid | cytosol_0 | 6.3.5.10 | Tepidimicrobiaceae_MAG_11__testmultiplegenomes.RAST.CDS.429 | -
ATP:cobinamide Cobeta-adenosyltransferase | ATP + H+ + Cobinamide => Triphosphate + Adenosyl cobinamide | cytosol_0 | 2.5.1.17 | Tepidimicrobiaceae_MAG_11__testmultiplegenomes.RAST.CDS.1919 or Tepidimicrobiaceae_MAG_11__testmultiplegenomes.RAST.CDS.596 | -
Adenosyl cobinamide kinase | ATP + Adenosyl cobinamide => ADP + H+ + Adenosyl cobinamide phosphate | cytosol_0 | 2.7.1.156 | Tepidimicrobiaceae_MAG_11__testmultiplegenomes.RAST.CDS.1954 | -
Adenosyl cobinamide phosphate guanyltransferase | GTP + Adenosyl cobinamide phosphate => PPi + H+ + Adenosylcobinamide-GDP | cytosol_0 | 2.7.7.62 | Tepidimicrobiaceae_MAG_11__testmultiplegenomes.RAST.CDS.1954 | -
Adenosylcobalamin 5'-phosphate synthase | alpha-Ribazole + Adenosylcobinamide-GDP <=> H+ + GMP + Calomide | cytosol_0 | 2.7.8.26 | Tepidimicrobiaceae_MAG_11__testmultiplegenomes.RAST.CDS.1955 | -
rxn04413 | GTP + Adenosyl cobinamide => GDP + H+ + Adenosyl cobinamide phosphate | cytosol_0 | 2.7.1.156 | Tepidimicrobiaceae_MAG_11__testmultiplegenomes.RAST.CDS.1954 | -
ATP:cob(I)alamin Co-beta-adenosyltransferase | ATP + Cbl => Calomide + Triphosphate | cytosol_0 | 2.5.1.17 | Tepidimicrobiaceae_MAG_11__testmultiplegenomes.RAST.CDS.1919 or Tepidimicrobiaceae_MAG_11__testmultiplegenomes.RAST.CDS.596 | -
Nicotinate nucleotide dimethylbenzimidazole phospho D ribosyltransferase | Nicotinate ribonucleotide + Dimethylbenzimidazole => alpha-Ribazole 5'-phosphate + Niacin + H+ | cytosol_0 | 2.4.2.21 | unknown gene | -
alpha-ribazole 5-phosphate phosphatase | H2O + alpha-Ribazole 5'-phosphate => Phosphate + alpha-Ribazole | cytosol_0 | 3.1.3.73 | unknown gene | -
5 aminolevulinate hydro lyase adding 5 aminolevulinate and cyclizing porphobilinogen forming | 2 5-Aminolevulinate => 2 H2O + Porphobilinogen + H+ | cytosol_0 | 4.2.1.24 | unknown gene | -
porphobilinogen 4 2 carboxyethyl 3 carboxymethylpyrrol 2 ylmethyltransferase hydrolysing | H2O + 4 Porphobilinogen => 4 NH3 + Hydroxymethylbilane | cytosol_0 | 2.5.1.61, 4.3.1.8 | unknown gene | -
Hydroxymethylbilane hydro-lyase(cyclizing) | Hydroxymethylbilane => H2O + UroporphyrinogenIII | cytosol_0 | 4.2.1.75 | unknown gene | -
S-Adenosyl-L-methionine:uroporphyrin-III C-methyltransferase | UroporphyrinogenIII + 2 S-Adenosyl-L-methionine => 2 S-Adenosyl-homocysteine + H+ + Precorrin 2 | cytosol_0 | 2.1.1.107 | unknown gene | -
S-Adenosyl-L-methionine:uroporphyrin-III C-methyltransferase | Precorrin 2 + NAD => NADH + Sirohydrochlorin + 2 H+ | cytosol_0 | 1.3.1.76 | unknown gene | -
S-Adenosyl-L-methionine:uroporphyrin-III C-methyltransferase | Sirohydrochlorin + Fe2+ => Siroheme + 2 H+ | cytosol_0 | 4.99.1.4 | unknown gene | -

Genes: Tepidimicrobiaceae_MAG_11__testmultiplegenomes.RAST.CDS.1919, Tepidimicrobiaceae_MAG_11__testmultiplegenomes.RAST.CDS.596, Tepidimicrobiaceae_MAG_11__testmultiplegenomes.RAST.CDS.1954, Tepidimicrobiaceae_MAG_11__testmultiplegenomes.RAST.CDS.429, Tepidimicrobiaceae_MAG_11__testmultiplegenomes.RAST.CDS.1955

Subsystem: Porphyrin and chlorophyll metabolism